ABC transporters - Escherichia coli O104:H4 2009EL-2071 (EAEC)
KEGG pathway eso02010
Organism: Escherichia coli O104:H4 2009EL-2071 (EAEC) (Prokaryotes > Bacteria > Enterobacteria > Escherichia)
Derived from the reference map by orthology, which does not show that the pathway is active here.
Class: Environmental Information Processing > Membrane transport

## Interactions and regulation (reference wiring, genes placed by orthology)
  Sulfate/Thiosulfate is linked to the complex of O3O_18355 [cysA] + cysW + O3O_18365 [cysU] + O3O_18370 [cysP] (relation type not given).
  Orthophosphate is linked to the complex of pstB + pstA + pstC + O3O_00140 [pstS] (relation type not given).
  L-Lysine/L-Arginine/L-Ornithine is linked to the complex of O3O_17690 [argT] + O3O_17680 [hisQ] + O3O_17675 [hisM] + O3O_17670 [hisP] (relation type not given).
  L-Glutamine is linked to the complex of glnQ + glnP + glnH (relation type not given).
  Orthophosphoric monoester is linked to the complex of O3O_02010 [phnC] + O3O_02000 [phnE] + O3O_02005 [phnD] (relation type not given).
  L-Histidine is linked to the complex of O3O_17670 [hisP] + O3O_17680 [hisQ] + O3O_17675 [hisM] + O3O_17685 [hisJ] (relation type not given).
  Taurine is linked to the complex of tauB + O3O_05640 [tauC] + tauA (relation type not given).
  Alkanesulfonate is linked to the complex of ssuB + ssuC + O3O_08635 [ssuA] (relation type not given).
  L-Arginine is linked to the complex of artP + O3O_08255 [artQ] + artM + O3O_08260 [artI] + O3O_08245 [artJ] (relation type not given).
  L-Glutamate/L-Aspartate is linked to the complex of O3O_06965 [gltL] + O3O_06975 [gltJ] + O3O_06970 [gltK] + O3O_06980 [gltI] (relation type not given).
  Spermidine/Putrescine is linked to the complex of potA + potB + potC + potD (relation type not given).
  Thiamine is linked to the complex of thiQ + thiP + tbpA (relation type not given).
  Molybdate is linked to the complex of O3O_07420 [modF] + modC + modB + modA (relation type not given).
  L-Cystine is linked to the complex of O3O_15585 [tcyC] + O3O_15590 [tcyB] + O3O_15600 [tcyA] (relation type not given).
  L-Amino acid is linked to the complex of O3O_23040 [aapP] + O3O_23035 [aapM] + O3O_23030 [aapQ] + O3O_23025 [aapJ] (relation type not given).
  Lipoprotein is linked to the complex of lolD + O3O_10330 [lolC_E_F]/O3O_10320 [lolC_E_F] (relation type not given).
  Putrescine is linked to the complex of O3O_08230 [potI] + potG + O3O_08215 [potF] + O3O_08225 [potH] (relation type not given).
  Lipopolysaccharide is linked to the complex of O3O_22710 [lptB] + O3O_21625 [lptG]/O3O_03065 [lptG] + O3O_21630 [lptF]/O3O_03060 [lptF] (relation type not given).
  Heme is linked to the complex of O3O_17190 [ccmA] + O3O_17185 [ccmB] + O3O_17180 [ccmC] (relation type not given).
  Maltose/Maltodextrin is linked to the complex of O3O_01670 [malK]/O3O_11890 [msmX] + malG + malF + malE (relation type not given).
  Betaine/Choline/L-Proline is linked to the complex of O3O_19480 [proV] + O3O_19485 [proW] + proX (relation type not given).
  Betaine/Choline/L-Proline is linked to the complex of O3O_16835 [opuA] + O3O_16840 [opuBD]/O3O_16830 [opuBD] + O3O_16845 [opuC] (relation type not given).
  Galactose oligosaccharide/Cyclomaltodextrin/Maltodextrin is linked to O3O_01670 [malK]/O3O_11890 [msmX] (relation type not given).
  L-Valine/L-Leucine/L-Isoleucine is linked to the complex of livF + livG + livM + O3O_23870 [livH] + O3O_23890 [livK]/O3O_23875 [livK] (relation type not given).
  Melibiose/Raffinose/Isomaltotriose is linked to O3O_11890 [msmX] (relation type not given).
  Mannitol/D-Sorbitol is linked to O3O_01670 [malK]/O3O_11890 [msmX] (relation type not given).
  D-Methionine is linked to the complex of metN + O3O_04815 [metI] + metQ/O3O_25380 [metQ] (relation type not given).
  Sucrose/Maltose/alpha,alpha-Trehalose is linked to O3O_11890 [msmX] (relation type not given).
  Oligopeptide is linked to the complex of O3O_11205 [oppF] + oppD + O3O_11195 [oppC] + oppB + O3O_11185 [oppA]/O3O_11955 [oppA] (relation type not given).
  Dipeptide/Heme/5-Aminolevulinate is linked to the complex of dppF + dppD + O3O_24505 [dppC] + O3O_24510 [dppB] + O3O_24515 [dppA] (relation type not given).
  alpha,alpha-Trehalose/Maltose is linked to O3O_01670 [malK] (relation type not given).
  Glutathione is linked to the complex of O3O_08090 [gsiA] + O3O_08105 [gsiD] + O3O_08100 [gsiC] + O3O_08095 [gsiB] (relation type not given).
  Nickel(2+) is linked to the complex of nikE + nikD + nikC + O3O_23975 [nikB] + O3O_23970 [nikA] (relation type not given).
  Cellobiose is linked to O3O_11890 [msmX] (relation type not given).
  alpha-1,5-L-Arabinobiose/alpha-1,5-L-Arabinotriose/alpha-1,5-L-Arabinotetraose is linked to O3O_11890 [msmX] (relation type not given).
  Chitobiose is linked to O3O_11890 [msmX] (relation type not given).
  Fe(III)dicitrate is linked to the complex of fecB + fecC + fecE + fecD (relation type not given).
  Phospholipid is linked to the complex of O3O_22680 [mlaF] + O3O_22675 [mlaE] + O3O_22665 [mlaC] + O3O_22670 [mlaD] + O3O_22660 [mlaB] (relation type not given).
  Vitamin B12 is linked to the complex of O3O_13950 [btuD] + O3O_13960 [btuC] + O3O_04610 [btuF] (relation type not given).
  Coelichelin/Fe-enterobactin is linked to the complex of O3O_06665 [fepB] + O3O_06655 [fepD] + O3O_06645 [fepC] + O3O_06650 [fepG] (relation type not given).
  Fe(III)hydroxamate is linked to the complex of O3O_04580 [fhuD] + O3O_04585 [fhuB] + O3O_04575 [fhuC] (relation type not given).
  D-Glucose/D-Mannose is linked to O3O_11890 [msmX] (relation type not given).
  Zinc cation is linked to the complex of znuC + znuB + znuA (relation type not given).
  L-Arabinose is linked to the complex of araG + araH + O3O_15515 [araF] (relation type not given).
  Methyl beta-D-galactoside is linked to the complex of O3O_16935 [mglA] + mglC + O3O_16940 [mglB] (relation type not given).
  D-Xylose is linked to the complex of O3O_24650 [xylG] + O3O_24655 [xylH] + xylF (relation type not given).
  AI-2/D-Ribose/D-Xylose is linked to the complex of O3O_00265 [rbsA] + rbsC + O3O_00275 [rbsB] (relation type not given).
  D-Galactofuranose is linked to the complex of O3O_02885 [ytfQ] + O3O_02890 [ytfR] + O3O_02895 [ytfT]/O3O_02900 [ytfT] (relation type not given).
  AI-2 is linked to the complex of O3O_12720 [lsrA] + O3O_12730 [lsrD] + O3O_12725 [lsrC] + O3O_12735 [lsrB] (relation type not given).
  Biotin is linked to the complex of O3O_20830 [ecfT] + O3O_20835 [ecfA1] + O3O_20840 [ecfA2] (relation type not given).
  sn-Glycerol 3-phosphate is linked to the complex of ugpC + O3O_23840 [ugpE] + O3O_23845 [ugpA] + O3O_23850 [ugpB] (relation type not given).

## Genes
  O3O_18370: thiosulfate transporter subunit [K02048]
  O3O_01060: sulfate transporter subunit [K23163]
  O3O_18365: sulfate/thiosulfate transporter subunit [K02046]
  cysW (O3O_18360): sulfate/thiosulfate transporter permease subunit [K02047]
  O3O_18355: sulfate/thiosulfate transporter subunit [K02045; EC 7.3.2.3]
  tauA (O3O_05630): taurine transporter substrate binding subunit [K15551]
  O3O_05640: taurine transporter subunit [K15552]
  tauB (O3O_05635): taurine transporter ATP-binding subunit [K10831; EC 7.6.2.7]
  O3O_08635: alkanesulfonate transporter substrate-binding subunit [K15553]
  ssuC (O3O_08625): alkanesulfonate transporter permease subunit [K15554]
  ssuB (O3O_08620): aliphatic sulfonates transport ATP-binding subunit [K15555; EC 7.6.2.14]
  modA (O3O_07435): molybdate transporter periplasmic protein [K02020]
  modB (O3O_07440): molybdate ABC transporter permease protein [K02018]
  modC (O3O_07445): molybdate transporter ATP-binding protein [K02017; EC 7.3.2.5]
  O3O_07420: putative molybdenum transport ATP-binding protein ModF [K05776]
  tbpA (O3O_04170): thiamine transporter substrate binding subunit [K02064]
  thiP (O3O_04165): thiamine transporter membrane protein [K02063]
  thiQ (O3O_04160): thiamine transporter ATP-binding subunit [K02062; EC 7.6.2.15]
  potD (O3O_10355): spermidine/putrescine ABC transporter periplasmic substrate-binding protein [K11069]
  potC (O3O_10360): spermidine/putrescine ABC transporter membrane protein [K11070]
  potB (O3O_10685): spermidine/putrescine ABC transporter membrane protein [K11071]
  potA (O3O_10690): putrescine/spermidine ABC transporter ATPase protein [K11072; EC 7.6.2.11]
  O3O_08215: putrescine transporter subunit: periplasmic-binding component of ABC superfamily [K11073]
  O3O_08230: putrescine transporter subunit: membrane component of ABC superfamily [K11074]
  O3O_08225: putrescine transporter subunit: membrane component of ABC superfamily [K11075]
  potG (O3O_08220): putrescine transporter ATP-binding subunit [K11076; EC 7.6.2.16]
  proX (O3O_19490): glycine betaine transporter periplasmic subunit [K02002]
  O3O_19485: glycine betaine transporter membrane protein [K02001]
  O3O_19480: glycine betaine transporter ATP-binding subunit [K02000; EC 7.6.2.9]
  O3O_16845: transporter subunit [K05845]
  O3O_16840: transporter subunit [K05846]
  O3O_16830: ABC transporter quaternary amine uptake (QAT) family, permease [K05846]
  O3O_16835: transporter subunit: ATP-binding component of ABC superfamily transporter [K05847; EC 7.6.2.9]
  malE (O3O_01660): maltose ABC transporter periplasmic protein [K10108]
  malF (O3O_01655): maltose transporter membrane protein [K10109]
  malG (O3O_01650): maltose transporter permease [K10110]
  O3O_01670: maltose/maltodextrin transporter ATP-binding protein [K10111; EC 7.5.2.-]
  O3O_11890: sugar transporter subunit [K10112; EC 7.5.2.-]
  O3O_18975: sugar transporter subunit: periplasmic-binding component of ABC superfamily protein [K23545]
  O3O_18965: sugar transporter subunit [K23546]
  O3O_18970: fused sugar transporter subunits of ABC superfamily: ATP-binding component [K23547]
  O3O_22665: ABC transporter periplasmic binding protein MlaC [K07323]
  O3O_22670: hypothetical protein [K02067]
  O3O_22675: toluene transporter subunit: membrane component of ABC superfamily [K02066]
  O3O_22660: hypothetical protein [K07122]
  O3O_22680: putative ABC transporter ATP-binding protein YrbF [K02065]
  O3O_00275: D-ribose transporter subunit RbsB [K10439]
  rbsC (O3O_00270): ribose ABC transporter permease protein [K10440]
  O3O_00265: D-ribose transporter ATP binding protein [K10441; EC 7.5.2.7]
  O3O_00260: D-ribose pyranase [K06726; EC 5.4.99.62]
  O3O_15515: L-arabinose ABC transporter substrate binding component [K10537]
  araH (O3O_15505): L-arabinose transporter permease protein [K10538]
  araG (O3O_15510): L-arabinose transporter ATP-binding protein [K10539; EC 7.5.2.12]
  O3O_02885: putative sugar transporter subunit [K23508]
  O3O_02895: sugar transporter subunit: membrane component of ABC superfamily protein [K23509]
  O3O_02900: inner membrane ABC transporter permease protein YjfF [K23509]
  O3O_02890: sugar transporter subunit: ATP-binding component of ABC superfamily protein [K10820; EC 7.5.2.9]
  O3O_16940: methyl-galactoside ABC transporter galactose-binding periplasmic protein MglB [K10540]
  mglC (O3O_16930): beta-methylgalactoside transporter inner membrane component [K10541]
  O3O_16935: galactose/methyl galaxtoside transporter ATP-binding protein [K10542; EC 7.5.2.11]
  xylF (O3O_24645): D-xylose transporter subunit XylF [K10543]
  O3O_24655: D-xylose transporter subunit [K10544]
  O3O_24650: xylose transporter ATP-binding subunit [K10545; EC 7.5.2.10]
  O3O_23850: glycerol-3-phosphate transporter periplasmic binding protein [K05813]
  O3O_23845: glycerol-3-phosphate transporter permease [K05814]
  O3O_23840: glycerol-3-phosphate transporter membrane protein [K05815]
  ugpC (O3O_23835): glycerol-3-phosphate transporter ATP-binding subunit [K05816; EC 7.6.2.10]
  O3O_00140: phosphate ABC transporter periplasmic substrate-binding protein PstS [K02040]
  pstC (O3O_00135): phosphate transporter permease subunit PstC [K02037]
  pstA (O3O_00130): phosphate transporter permease subunit PtsA [K02038]
  pstB (O3O_00125): phosphate transporter ATP-binding protein [K02036; EC 7.3.2.1]
  O3O_02005: phosphonate/organophosphate ester transporter subunit PhnD [K02044]
  O3O_02000: membrane channel protein component of Pn transporter [K02042]
  O3O_02010: phosphonate/organophosphate ester transporter subunit [K02041; EC 7.3.2.2]
  O3O_17690: ABC transporter lysine/arginine/ornithine binding periplasmic protein [K10013]
  O3O_17675: histidine/lysine/arginine/ornithine ABC transporter permease HisM [K10015]
  O3O_17680: histidine/lysine/arginine/ornithine ABC transporter permease HisQ [K10016]
  O3O_17670: histidine/lysine/arginine/ornithine transporter subunit [K10017; EC 7.4.2.1]
  O3O_17685: histidine ABC transporter substrate-binding protein HisJ [K10014]
  glnH (O3O_07995): glutamine ABC transporter periplasmic protein [K10036]
  glnP (O3O_07990): glutamine ABC transporter permease protein [K10037]
  glnQ (O3O_07985): glutamine ABC transporter ATP-binding protein [K10038; EC 7.4.2.1]
  O3O_08245: arginine 3rd transport system periplasmic binding protein ArtJ [K09996]
  O3O_08260: putative ABC transporter arginine-biding protein [K09997]
  artM (O3O_08250): arginine transporter permease subunit ArtM [K09998]
  O3O_08255: arginine transporter permease subunit ArtQ [K09999]
  artP (O3O_08265): arginine transporter ATP-binding subunit [K10000; EC 7.4.2.1]
  O3O_06980: glutamate and aspartate transporter subunit [K10001]
  O3O_06970: glutamate/aspartate transport system permease GltK [K10002]
  O3O_06975: glutamate/aspartate transport system permease GltJ [K10003]
  O3O_06965: glutamate/aspartate transport ATP-binding protein gltL [K10004; EC 7.4.2.1]
  O3O_23025: amino acid ABC transporter substrate-binding protein [K09969]
  O3O_23030: transport system permease protein [K09970]
  O3O_23035: amino acid ABC transporter permease [K09971]
  O3O_23040: phosphate ABC transporter ATP-binding protein [K09972; EC 7.4.2.1]
  O3O_15600: cystine transporter subunit [K02424]
  O3O_15590: amino acid ABC transporter permease [K10009]
  O3O_15585: putative amino-acid ABC transporter ATP-binding protein YecC [K10010; EC 7.4.2.1]
  O3O_23890: leucine ABC transporter subunit substrate-binding protein LivK [K01999]
  O3O_23875: leucine ABC transporter subunit substrate-binding protein LivK [K01999]
  O3O_23870: branched-chain amino acid transporter permease subunit LivH [K01997]
  livM (O3O_23865): leucine/isoleucine/valine transporter permease subunit [K01998]
  livG (O3O_23860): leucine/isoleucine/valine transporter ATP-binding subunit [K01995]
  livF (O3O_23855): leucine/isoleucine/valine transporter ATP-binding subunit [K01996]
  O3O_25380: cytoplasmic membrane lipoprotein-28 [K02073]
  metQ (O3O_04810): DL-methionine transporter substrate-binding subunit [K02073]
  O3O_04815: DL-methionine transporter permease subunit [K02072]
  metN (O3O_04820): DL-methionine transporter ATP-binding subunit [K02071]
  O3O_11185: oligopeptide ABC transporter substrate-binding protein OppA [K15580]
  O3O_11955: transport periplasmic protein [K15580]
  oppB (O3O_11190): oligopeptide transporter permease [K15581]
  O3O_11195: oligopeptide ABC transporter permease OppC [K15582]
  oppD (O3O_11200): oligopeptide transporter ATP-binding component [K15583]
  O3O_11205: oligopeptide ABC transporter ATP-binding protein OppF [K10823]
  O3O_24515: dipeptide transport protein [K12368]
  O3O_24510: dipeptide transporter permease DppB [K12369]
  O3O_24505: dipeptide transporter [K12370]
  dppD (O3O_24500): dipeptide transporter ATP-binding subunit [K12371]
  dppF (O3O_24495): dipeptide transporter ATP-binding subunit [K12372]
  O3O_11770: antimicrobial peptide ABC transporter periplasmic binding protein SapA [K19226]
  O3O_11765: antimicrobial peptide ABC transporter permease SapB [K19227]
  O3O_11760: antimicrobial peptide ABC transporter permease SapC [K19228]
  O3O_11755: antimicrobial peptide ABC transporter ATP-binding protein [K19229]
  O3O_11750: antimicrobial peptide ABC system ATP-binding protein SapF [K19230]
  O3O_23970: periplasmic binding protein for nickel NikA [K15584]
  O3O_23975: nickel transporter permease NikB [K15585]
  nikC (O3O_23980): nickel transporter permease NikC [K15586]
  nikD (O3O_23985): nickel transporter ATP-binding protein NikD [K15587; EC 7.2.2.11]
  nikE (O3O_23990): nickel transporter ATP-binding protein NikE [K10824; EC 7.2.2.11]
  O3O_08095: glutathione ABC transporter substrate-binding protein GsiB [K13889]
  O3O_08100: glutathione ABC transporter permease GsiC [K13890]
  O3O_08105: glutathione ABC transporter permease GsiD [K13891]
  O3O_08090: glutathione transporter ATP-binding protein [K13892]
  O3O_17080: oligopeptide transporter subunit [K13893]
  O3O_17085: microcin C ABC transporter permease YejB [K13894]
  O3O_17090: microcin C ABC transporter permease [K13895]
  O3O_17095: microcin C ABC transporter ATP-binding protein YejF [K13896]
  fecB (O3O_03355): iron-dicitrate transporter substrate-binding subunit [K23181]
  fecD (O3O_03345): iron-dicitrate transporter subunit FecD [K23182]
  fecC (O3O_03350): iron-dicitrate transporter permease subunit [K23183]
  fecE (O3O_03340): iron-dicitrate transporter ATP-binding subunit [K23184; EC 7.2.2.18]
  O3O_06665: iron-enterobactin transporter periplasmic binding protein [K23185]
  O3O_06655: iron-enterobactin transporter membrane protein [K23186]
  O3O_06650: iron-enterobactin transporter permease [K23187]
  O3O_06645: iron-enterobactin transporter ATP-binding protein [K23188; EC 7.2.2.17, 7.2.2.-]
  O3O_04580: iron-hydroxamate transporter substrate-binding subunit [K23227]
  O3O_04585: iron-hydroxamate transporter permease subunit [K23228]
  O3O_04575: iron-hydroxamate transporter ATP-binding subunit [K10829; EC 7.2.2.16]
  O3O_04610: vitamin B12-transporter protein BtuF [K06858]
  O3O_13960: vtamin B12-transporter permease [K06073]
  O3O_13950: vitamin B12-transporter ATPase [K06074; EC 7.6.2.8]
  znuA (O3O_14980): high-affinity zinc transporter periplasmic component [K09815]
  znuB (O3O_14990): high-affinity zinc transporter membrane component [K09816]
  znuC (O3O_14985): high-affinity zinc transporter ATPase [K09817; EC 7.2.2.20]
  O3O_20830: lipoprotein [K16785]
  O3O_20835: ABC transporter ATP-binding protein [K16786; EC 7.-.-.-]
  O3O_20840: ABC transporter ATP-binding protein [K16787; EC 7.-.-.-]
  O3O_12735: autoinducer 2-binding protein lsrB [K10555]
  O3O_12725: autoinducer 2 ABC transporter permease LsrC [K10556]
  O3O_12730: autoinducer 2 import system permease LsrD [K10557]
  O3O_12720: autoinducer 2 ABC transporter ATP-binding protein LsrA [K10558]
  O3O_10330: outer membrane-specific lipoprotein transporter subunit LolE [K09808]
  O3O_10320: outer membrane-specific lipoprotein transporter subunit LolC [K09808]
  lolD (O3O_10325): lipoprotein transporter ATP-binding subunit [K09810; EC 7.6.2.-]
  O3O_17175: cytochrome c biogenesis protein CcmD [K02196]
  O3O_17180: heme exporter protein C [K02195]
  O3O_17185: Heme exporter protein B [K02194]
  O3O_17190: cytochrome c biogenesis protein CcmA [K02193; EC 7.6.2.5]
  O3O_21630: hypothetical protein [K07091]
  O3O_03060: lipopolysaccharide ABC transporter permease LptF [K07091]
  O3O_21625: hypothetical protein [K11720]
  O3O_03065: lipopolysaccharide ABC transporter permease [K11720]
  O3O_22710: lipopolysaccharide ABC transporter ATP-binding protein [K06861; EC 7.5.2.5]
  ftsX (O3O_23900): cell division ABC transporter subunit FtsX [K09811]
  O3O_23905: cell division protein FtsE [K09812]
  O3O_15910: permease and ATP-binding protein of yersiniabactin-iron ABC transporter YbtP [K14698; EC 7.-.-.-]
  O3O_15905: permease and ATP-binding protein of yersiniabactin-iron ABC transporter YbtQ [K14699; EC 7.-.-.-]
  O3O_08510: lipid transporter ATP-binding/permease protein [K11085; EC 7.5.2.6]
  O3O_06050: putative multidrug transporter membrane\ATP-binding component [K18889]
  O3O_06055: putative multidrug transporter membrane\ATP-binding component [K18890]
  O3O_09600: colicin V secretion/processing ATP binding protein [K13409]
  O3O_08370: cysteine/glutathione ABC transporter membrane/ATP-binding component [K16012]
  O3O_08375: cysteine/glutathione ABC transporter membrane/ATP-binding component [K16013]
  O3O_08340: macrolide transporter ATP-binding/permease protein [K05685; EC 7.6.2.-]
  O3O_17245: multidrug transporter membrane component/ATP-binding component [K06159]
  O3O_12615: multidrug transporter fused subunits of ABC superfamily transporter [K02471]
